AGORA 1.03 Moraxella catarrhalis RH4: Glycine, serine, alanine, and threonine metabolism
Organism: Moraxella catarrhalis RH4
15 reactions and 18 genes.

1. aspartate kinase, irreversible (ASPKi)
   L-aspartate(1-) + ATP => 4-Phospho-L-aspartate + ADP  (cytosol)
   Genes: 749219.3.peg.583

2. aspartate-semialdehyde dehydrogenase (ASAD), EC 1.2.1.11
   L-Aspartate 4-semialdehyde + NADP+ + phosphate <=> 4-Phospho-L-aspartate + H+ + NADPH  (cytosol)
   Genes: 749219.3.peg.1234

3. choline dehydrogenase (CHOLD), EC 1.1.1, 1.1.1.1
   Choline + NAD+ => betaine aldehyde + H+ + NADH  (cytosol)
   Genes: g.3162.peg.1637

4. homoserine dehydrogenase (NADH) (HSDx)
   L-homoserine + NAD+ <=> L-Aspartate 4-semialdehyde + H+ + NADH  (cytosol)
   Genes: 749219.3.peg.486

5. homoserine dehydrogenase (NADPH) (HSDy), EC 1.1.1.3
   L-homoserine + NADP+ <=> L-Aspartate 4-semialdehyde + H+ + NADPH  (cytosol)
   Genes: 749219.3.peg.486

6. homoserine kinase (HSK), EC 2.7.1.39
   ATP + L-homoserine => ADP + H+ + O-phosphonato-L-homoserine(2-)  (cytosol)
   Genes: 749219.3.peg.1768

7. Threonine Synthase (THRS), EC 4.2.3.1
   H2O + O-phosphonato-L-homoserine(2-) => phosphate + L-threonine  (cytosol)
   Genes: 749219.3.peg.1875

8. L-Threonine Deaminase (THRD_L), EC 4.3.1.19
   L-threonine => 2-Oxobutanoate + Ammonium  (cytosol)
   Genes: 749219.3.peg.736

9. 3-Phospho-D-glycerateNAD+ 2-oxidoreductase (PGCDr)
   3-Phospho-D-glycerate + NAD+ <=> 3-phosphonatooxypyruvate(3-) + H+ + NADH  (cytosol)
   Genes: 749219.3.peg.1520 or 749219.3.peg.264

10. Phosphoserine Transaminase (PSERT), EC 2.6.1.52
   3-phosphonatooxypyruvate(3-) + L-glutamate(1-) => 2-Oxoglutarate + O-Phospho-L-serine  (cytosol)
   Genes: 749219.3.peg.1196

11. Phosphoserine Phosphatase (L-Serine) (PSP_L), EC 3.1.3.3
   H2O + O-Phospho-L-serine => phosphate + L-serine  (cytosol)
   Genes: 749219.3.peg.1706 or 749219.3.peg.422 or 749219.3.peg.668

12. Glycine Hydroxymethyltransferase, Reversible (GHMT2r), EC 2.1.2.1
   L-serine + 5,6,7,8-Tetrahydrofolate <=> Glycine + H2O + 5,10-Methylenetetrahydrofolate  (cytosol)
   Genes: 749219.3.peg.1613

13. glycine-cleavage complex (GCCa), EC 1.4.4.2
   Glycine + H+ + Lipoylprotein => S-Aminomethyldihydrolipoylprotein + CO2  (cytosol)
   Genes: g.3162.peg.997

14. glycine cleavage complex (GCCb), EC 2.1.2.10
   S-Aminomethyldihydrolipoylprotein + 5,6,7,8-Tetrahydrofolate => Dihydrolipolprotein + 5,10-Methylenetetrahydrofolate + Ammonium  (cytosol)
   Genes: (g.3162.peg.212 and g.3162.peg.769) or g.3162.peg.1470

15. glycine-cleavage complex (GCCc), EC 1.8.1.4
   Dihydrolipolprotein + NAD+ => H+ + Lipoylprotein + NADH  (cytosol)
   Genes: (g.3162.peg.997 and g.3162.peg.769) or (g.3162.peg.769 and unknown genes

Genes: 749219.3.peg.1234, 749219.3.peg.583, g.3162.peg.1637, g.3162.peg.997, g.3162.peg.212, g.3162.peg.769, g.3162.peg.1470, 749219.3.peg.1613, 749219.3.peg.486, 749219.3.peg.1768, 749219.3.peg.1520, 749219.3.peg.264, 749219.3.peg.1196, 749219.3.peg.1706, 749219.3.peg.422, 749219.3.peg.668, 749219.3.peg.736, 749219.3.peg.1875